Exchange/demand reaction in Bacillus megaterium NBRC 15308 ATCC 14581
Subsystem of AGORA2 Bacillus megaterium NBRC 15308 ATCC 14581, a genome-scale metabolic model of Bacillus megaterium NBRC 15308 ATCC 14581, version 2.01. It holds 182 reactions and 124 genes.

reaction | equation | compartment | EC | gene rule | PMID
Demand for ATP, Cytosolic | ATP + H2O => ADP + H+ + phosphate | cytosol | - | - | -
DNA replication | => DNA replication | cytosol | - | (BMT_RS03185 or BMT_RS15620) and BMT_RS15515 and BMT_RS15535 and BMT_RS27245 and BMT_RS15530 and unknown gene and BMT_RS27240 and BMT_RS01370 and (BMT_RS02260 or BMT_RS10445) and (BMT_RS04970 or BMT_RS15100 or BMT_RS15230 or BMT_RS26240 or BMT_RS18135 or BMT_RS15225 or BMT_RS17410 or BMT_RS27445 or BMT_RS15785) and unknown gene and BMT_RS04280 and BMT_RS08535 and BMT_RS28110 and BMT_RS09070 and BMT_RS09065 and BMT_RS27910 and BMT_RS28030 and BMT_RS08530 and BMT_RS15510 and BMT_RS02380 and BMT_RS10200 and BMT_RS01220 | -
Protein biosynthesis | => Protein biosynthesis | cytosol | - | BMT_RS04830 and BMT_RS01870 and BMT_RS09085 and BMT_RS04825 and (BMT_RS04625 or BMT_RS10315) and (BMT_RS07575 or BMT_RS27805) and BMT_RS15640 and BMT_RS27645 and BMT_RS09090 and BMT_RS04600 and BMT_RS01780 and BMT_RS04745 and BMT_RS04760 and BMT_RS04590 and BMT_RS04800 and BMT_RS04525 and BMT_RS04655 and BMT_RS04845 and BMT_RS04685 and BMT_RS28390 and BMT_RS01620 and BMT_RS10265 and BMT_RS02715 and BMT_RS15615 and BMT_RS02195 and (BMT_RS25830 or BMT_RS02250) and BMT_RS02525 and BMT_RS02235 and BMT_RS04470 and BMT_RS04875 and BMT_RS04795 and BMT_RS04870 and BMT_RS04725 and (BMT_RS19945 or BMT_RS04770 or BMT_RS25815) and unknown gene and BMT_RS00960 and BMT_RS02240 and BMT_RS28050 and unknown gene and BMT_RS15540 and BMT_RS04835 and BMT_RS27965 and BMT_RS04705 and BMT_RS04740 and BMT_RS04710 and BMT_RS01365 and BMT_RS04755 and BMT_RS04700 and BMT_RS04750 and BMT_RS01790 and (BMT_RS02855 or BMT_RS06440) and BMT_RS04730 and BMT_RS15625 and BMT_RS04790 and BMT_RS27920 and BMT_RS04735 and BMT_RS04715 and BMT_RS28295 and BMT_RS01305 and unknown gene and BMT_RS06350 and BMT_RS04775 and BMT_RS04720 and BMT_RS22265 and BMT_RS04765 and BMT_RS04785 and BMT_RS04680 and BMT_RS09095 and BMT_RS04645 and BMT_RS28075 and BMT_RS04780 and BMT_RS04315 and BMT_RS01615 and BMT_RS02200 and BMT_RS02530 and BMT_RS01550 and BMT_RS04650 | -
RNA transcription | => RNA transcription | cytosol | - | BMT_RS04840 and BMT_RS01215 and BMT_RS04665 and BMT_RS00915 and unknown gene and (BMT_RS06025 or BMT_RS16420) and BMT_RS28350 and (BMT_RS06030 or BMT_RS03740) and BMT_RS04670 and BMT_RS28025 and unknown gene and BMT_RS28070 and BMT_RS15545 | -
Boundary reactions, cytosol, leaves the system: 2-(Hydroxymethyl)phenol; 4-Hydroxy-benzyl alcohol; 5-deoxyribose; 5-Methylthio-D-ribose; Hydroquinone; Biotin.
Boundary reactions, cytosol, both ways: 4,5-dihydroxy-2,3-pentanedione; Produced biomass; Peptidoglycan polymer (n-1 subunits).
Boundary reactions, extracellular space, both ways: 1,2-Diacyl-sn-glycerol (dioctadecanoyl, n-C18:0); meso-2,6-Diaminoheptanedioate; (3,4-dihydroxyphenyl)acetate; 3-Hydroxyphenylacetate; 4-Aminobutanoate; Malonate; L-cysteate(1-); Tyr-194 of apo-glycogenin protein (primer for glycogen synthesis); Acetate; Acetoacetate; N-acetyl-D-glucosamine; Adenosine; Adenosylcobalamin; 2-Oxoglutarate; D-alanine; L-alanine; L-alanyl-L-aspartate; L-alanyl-L-glutamine; L-alanyl-L-glutamate; L-alanylglycine; L-alanyl-L-histidine; L-alanyl-L-leucine; L-alanyl-L-threonine; Allantoin; L-arabinose; Arbutin; L-arginine; Arsenobetaine; L-asparagine; arsenite; arsenate; L-aspartate; (R)-3-hydroxybutyrate; Biotin; Butyrate; butanesulfonate; benzoate; Benzamide; calcium(2+); Cob(I)alamin; Cob(II)alamin; Cadmium; cellobiose; L-cysteinylglycine; Citrate; Chloride; Carbon dioxide; Co2+; cytosine; crotonobetaine; Cu2+; Cytidine; 2-deoxyadenosine; Deoxycytidine; Deoxyguanosine; Deoxyinosine; 2-deoxy-D-ribose; Deoxyuridine; Ethanolamine; ethanesulfonate; Fe2+; Fe3+; Ferrichrome; Formate; D-Fructose; Fumarate; D-Galactose; D-Galactonate; galactitol; D-Glucosamine; gamma-butyrobetaine; glycolaldehyde; D-glucose; D-gluconate; L-glutamine; L-glutamate; Glycine; Glycyl-L-asparagine; Glycyl-L-aspartate; glycine betaine; Glycerol; Glycerol 3-phosphate; Gly-Cys; Glycyl-L-glutamine; Glycyl-L-glutamate; glycogen, structure 2 (glycogenin-1,6-{7[1,4-Glc], 4[1,4-Glc]}); glycogen, structure 4 (glycogenin-1,6-{2[1,4-Glc], [1,4-Glc]}); glycogen, structure 5 (glycogenin-2[1,4-Glc]); Glycylleucine; Glycyl-L-methionine; Glycylphenylalanine; Glycylproline; Glycyl-L-tyrosine; proton; Water; hexanesulfonate; Hg2+; Hypoxanthine; L-isoleucine; Inosine; Chicory inulin; Isethionic acid; potassium; L-lactate; Lactose; L-leucine; L-lysine; L-malate; Maltose; Maltohexaose; maltotriose; D-Mannose; mannotriose (beta-1,4); Melibiose; D-Methionine; L-methionine; L-methionyl-L-alanine; L-methionine-R-sulfoxide; L-Methionine Sulfoxide; magnesium; Mn2+; D-Mannitol; 3-(n-Morpholino)Propanesulfonic Acid; methanesulfonate; Sodium; Ammonium; Nitrite; Nitrate; O2; Ornithine; oxalate(2-); Lead; L-phenylalanine; Protoheme; hydrogenphosphate; (R)-Pantothenate; Diphosphate; L-proline; Putrescine; Raffinose; D-ribose; Riboflavin; Salicin; D-glucitol; L-Sorbitol (iMM904); D-serine; L-serine; Siroheme; sulfate; Spermidine.
Boundary reactions, extracellular space, both ways: starch, structure 1 (1,6-{7[1,4-Glc], 4[1,4-Glc]}); starch, structure 2 (1,6-{2[1,4-Glc], [1,4-Glc]}); Stachyose; Succinate; Sucrose; sulfoacetate; Taurine; Thiamin; Thymidine; Trehalose; L-tryptophan; thiosulfate(2-); L-tyrosine; uracil; Uridine; L-valine; Xanthine; aldehydo-D-xylose; Zinc.